# De Novo Triacylglycerol Biosynthesis TG(20:4(5Z,8Z,11Z,14Z)/18:2(9Z,12Z)/20:4(5Z,8Z,11Z,14Z)) (PW158820)

Organism: Bos taurus
Category: Metabolic
Propagated by homology from PW025737

## Summary
A triglyceride (TG, triacylglycerol, TAG, or triacylglyceride) is an ester derived from glycerol and three fatty acids. Triglycerides are the main constituents of body fat in humans and other animals, as well as vegetable fat. They are also present in the blood to enable the bidirectional transference of adipose fat and blood glucose from the liver, and are a major component of human skin oils. (Wikipedia) De novo biosynthesis of triglycerides is also known as the phosphatidic acid pathway, and it is mainly associated with the liver and adipose tissue. All membrane-localized enzymes are coloured dark green in the image. First, dihydroxyacetone phosphate (or glycerone phosphate) from glycolysis is used by the cytosolic enzyme glycerol-3-phosphate dehydrogenase [NAD(+)] to synthesize sn-glycerol 3-phosphate. Second, the mitochondrial outer membrane enzyme glycerol-3-phosphate acyltransferase esterifies an acyl-group to the sn-1 position of sn-glycerol 3-phosphate to form 1-acyl-sn-glycerol 3-phosphate (lysophosphatidic acid or LPA). The next three steps are localized to the endoplasmic reticulum membrane. The enzyme 1-acyl-sn-glycerol-3-phosphate acyltransferase converts LPA into phosphatidic acid (1,2-diacyl-sn-glycerol 3-phosphate) by esterifying an acyl-group to the sn-2 position of the glycerol backbone. Next, magnesium-dependent phosphatidate phosphatase catalyzes the conversion of phosphatidic acid into diacylglycerol. Last, the enzyme diacylglycerol O-acyltransferase synthesizes triacylglycerol from diacylglycerol and a fatty acyl-CoA.

## Proteins
Glycerol-3-phosphate dehydrogenase [NAD(+)], cytoplasmic (GPD1, Q5EA88)

## Metabolites
Arachidonyl-CoA; Coenzyme A; DG(20:4(5Z,8Z,11Z,14Z)/18:2(9Z,12Z)/0:0); Dihydroxyacetone phosphate; Glycerol 3-phosphate; Hydrogen Ion; Linoleoyl-CoA; LysoPA(20:4(5Z,8Z,11Z,14Z)/0:0); NAD; NADH; PA(20:4(5Z,8Z,11Z,14Z)/18:2(9Z,12Z)); Phosphate; TG(20:4(5Z,8Z,11Z,14Z)/18:2(9Z,12Z)/20:4(5Z,8Z,11Z,14Z)); Water

## Reactions among these elements
1. Dihydroxyacetone phosphate + NADH => Glycerol 3-phosphate + NAD; enzyme: Glycerol-3-phosphate dehydrogenase [NAD(+)], cytoplasmic (GPD1)
2. Arachidonyl-CoA + Glycerol 3-phosphate => Coenzyme A + LysoPA(20:4(5Z,8Z,11Z,14Z)/0:0); enzyme: Glycerol-3-phosphate acyltransferase (GNPAT)
3. LysoPA(20:4(5Z,8Z,11Z,14Z)/0:0) + Linoleoyl-CoA => Coenzyme A + PA(20:4(5Z,8Z,11Z,14Z)/18:2(9Z,12Z)); enzyme: 1-Acyl-sn-glycerol-3-phosphate acyltransferase
4. PA(20:4(5Z,8Z,11Z,14Z)/18:2(9Z,12Z)) + Water => DG(20:4(5Z,8Z,11Z,14Z)/18:2(9Z,12Z)/0:0) + Phosphate; enzyme: Phosphatidate phosphatase
5. DG(20:4(5Z,8Z,11Z,14Z)/18:2(9Z,12Z)/0:0) + Arachidonyl-CoA => TG(20:4(5Z,8Z,11Z,14Z)/18:2(9Z,12Z)/20:4(5Z,8Z,11Z,14Z)) + Coenzyme A; enzyme: Diacylglycerol O-acyltransferase